A KEGG organism pathway
Organism: Paenarthrobacter sp. NyZ202 (Prokaryotes > Bacteria > Actinomycetota > Paenarthrobacter)
Genes are placed on KEGG's reference pathway by orthology. The organism may not use every step.
Only part of this genome's gene assignments is listed here.

[Genes]
  glyA (ACPFL9_06170): glycine hydroxymethyltransferase [K00600; EC 2.1.2.1]
  glyA (ACPFL9_19200): glycine hydroxymethyltransferase [K00600; EC 2.1.2.1]
  glyA (ACPFL9_20050): glycine hydroxymethyltransferase [K00600; EC 2.1.2.1]

Name of this pathway: Folate transport and metabolism - Paenarthrobacter sp. NyZ202
KEGG pathway pany04981
Class: Organismal Systems > Digestive system
